Cardiolipin Biosynthesis CL(12:0/i-12:0/i-15:0/i-21:0) (SMP0193022)

Organism: Homo sapiens
Category: Metabolite Pathway / Metabolic

Summary:
Cardiolipin (CL) is an important component of the inner mitochondrial membrane where it constitutes about 20% of the total lipid composition. It is essential for the optimal function of numerous enzymes that are involved in mitochondrial energy metabolism (Wikipedia). Cardiolipin biosynthesis occurs mainly in the mitochondria, but there also exists an alternative synthesis route for CDP-diacylglycerol that takes place in the endoplasmic reticulum. This second route may supplement this pathway. All membrane-localized enzymes are coloured dark green in the image. First, dihydroxyacetone phosphate (or glycerone phosphate) from glycolysis is used by the cytosolic enzyme glycerol-3-phosphate dehydrogenase [NAD(+)] to synthesize sn-glycerol 3-phosphate. Second, the mitochondrial outer membrane enzyme glycerol-3-phosphate acyltransferase esterifies an acyl-group to the sn-1 position of sn-glycerol 3-phosphate to form 1-acyl-sn-glycerol 3-phosphate (lysophosphatidic acid or LPA). Third, the enzyme 1-acyl-sn-glycerol-3-phosphate acyltransferase converts LPA into phosphatidic acid (PA or 1,2-diacyl-sn-glycerol 3-phosphate) by esterifying an acyl-group to the sn-2 position of the glycerol backbone. PA is then transferred to the inner mitochondrial membrane to continue cardiolipin synthesis. Fourth, magnesium-dependent phosphatidate cytidylyltransferase catalyzes the conversion of PA into CDP-diacylglycerol. Fifth, CDP-diacylglycerol--glycerol-3-phosphate 3-phosphatidyltransferase synthesizes phosphatidylglycerophosphate (PGP). Sixth, phosphatidylglycerophosphatase and protein-tyrosine phosphatase dephosphorylates PGP to form phosphatidylglycerol (PG). Last, cardiolipin synthase catalyzes the synthesis of cardiolipin by transferring a phosphatidyl group from a second CDP-diacylglycerol to PG. It requires a divalent metal cation cofactor.

Reactions among these elements:
1. Dihydroxyacetone phosphate + NADH => Glycerol 3-phosphate + NAD; catalyst: Glycerol-3-phosphate dehydrogenase [NAD(+)], cytoplasmic (GPD1)
2. Lauroyl-CoA + Glycerol 3-phosphate => Coenzyme A + LysoPA(12:0/0:0); catalyst: Glycerol-3-phosphate acyltransferase (GPAM), glycerol-3-phosphate acyltransferase

Proteins:
Glycerol-3-phosphate dehydrogenase [NAD(+)], cytoplasmic (GPD1, P21695); 1-Acyl-sn-glycerol-3-phosphate acyltransferase epsilon (AGPAT5, Q9NUQ2); Phosphatidate cytidylyltransferase 2 (CDS2, O95674); CDP-diacylglycerol--glycerol-3-phosphate 3-phosphatidyltransferase, mitochondrial (PGS1, Q32NB8); Phosphatidylglycerophosphatase and protein-tyrosine phosphatase 1 (PTPMT1, Q8WUK0); Cardiolipin synthase (CRLS1, Q9UJA2); Glycerol-3-phosphate acyltransferase

Genes in the diagram:
GPAM

Metabolites:
CDP-DG(i-15:0/i-21:0); Coenzyme A; Cytidine monophosphate; Cytidine triphosphate; Dihydroxyacetone phosphate; Glycerol 3-phosphate; Hydrogen Ion; Isododecanoyl-CoA; Lauroyl-CoA; LysoPA(12:0/0:0); NAD; NADH; PG(16:0/16:0); Phosphate; Pyrophosphate; Water

References:
PMID 16678169, PMID 21173190, PMID 22409430, PMID 16460752, PMID 24549054, PMID 7772607, PMID 14702039, PMID 17974005